One subsystem of TBepi2754Balanced (celawson87/reverseEcology), a genome-scale metabolic model of an organism or community that the file does not name: 65 reactions and 5 genes.

- H+ + NADPH + 10-methyl-3-oxo-undecanoyl-ACP ⇌ NADP + 10-methyl-3-hydroxy-undecanoyl-ACP in the cytoplasm. 10-methyl-3-oxo-undecanoyl-ACP:NADP+ oxidoreductase (EC 1.1.1.0), encoded by kb|g.236047.CDS.1327 or kb|g.236047.CDS.961 or kb|g.236047.CDS.327.
- H+ + NADH + 10-methyl-trans-undec-2-enoyl-ACP → NAD + 10-methyl-undecanoyl-ACP in the cytoplasm. 10-methyl-trans-undec-2-enoyl-ACP:NAD+ oxidoreductase (A-specific) (EC 1.3.1.0), encoded by kb|g.236047.CDS.328.
- NAD + hexadecanoyl-acp → H+ + NADH + (2E)-Hexadecenoyl-[acp] in the cytoplasm. Hexadecanoyl-[acyl-carrier protein]:malonyl-CoA (EC 1.3.1.9, 2.3.1.86), encoded by kb|g.236047.CDS.328.
- H+ + NADPH + 10-methyl-3-oxo-dodecanoyl-ACP ⇌ NADP + 10-methyl-3-hydroxy-dodecanoyl-ACP in the cytoplasm. 10-methyl-3-oxo-dodecanoyl-ACP:NADP+ oxidoreductase (EC 1.1.1.0), encoded by kb|g.236047.CDS.1327 or kb|g.236047.CDS.961 or kb|g.236047.CDS.327.
- NADP + (R)-3-Hydroxyoctanoyl-[acyl-carrier protein] ⇌ H+ + NADPH + 3-oxooctanoyl-acp in the cytoplasm. (3R)-3-Hydroxyoctanoyl-[acyl-carrier-protein]:NADP+ oxidoreductase (EC 1.1.1.100, 2.3.1.85, 2.3.1.86), encoded by kb|g.236047.CDS.1327 or kb|g.236047.CDS.961 or kb|g.236047.CDS.327.
- H+ + NADPH + 12-methyl-3-oxo-tetra-decanoyl-ACP ⇌ NADP + 12-methyl-3-hydroxy-tetra-decanoyl-ACP in the cytoplasm. 12-methyl-3-oxo-tetra-decanoyl-ACP:NADP+ oxidoreductase (EC 1.1.1.0), encoded by kb|g.236047.CDS.1327 or kb|g.236047.CDS.961 or kb|g.236047.CDS.327.
- NADP + HMA ⇌ H+ + NADPH + 3-oxotetradecanoyl-acp in the cytoplasm. (3R)-3-Hydroxytetradecanoyl-[acyl-carrier-protein]:NADP+ (EC 1.1.1.100, 2.3.1.85, 2.3.1.86), encoded by kb|g.236047.CDS.1327 or kb|g.236047.CDS.961 or kb|g.236047.CDS.327.
- H+ + NADH + 12-methyl-trans-tetra-dec-2-enoyl-ACP → NAD + 12-methyl-tetra-decanoyl-ACP in the cytoplasm. 12-methyl-trans-tetra-dec-2-enoyl-ACP:NAD+ oxidoreductase (A-specific) (EC 1.3.1.0), encoded by kb|g.236047.CDS.328.
- CoA + 12-methyl-tetra-decanoyl-ACP ⇌ ACP + fa4coa in the cytoplasm. 12-methyl-tetra-decanoyl-ACP:[acyl-carrier-protein] transferase (EC 2.3.1.0), encoded by kb|g.236047.CDS.821.
- ACP + Isobutyryl-CoA ⇌ CoA + isobutyryl-ACP in the cytoplasm. 2-methylpropionyl-CoA:[acyl-carrier-protein] transferase (EC 2.3.1.0), encoded by kb|g.236047.CDS.821.
- CoA + hexadecanoyl-acp ⇌ ACP + Palmitoyl-CoA in the cytoplasm. hexadecanoyl-ACP:[acyl-carrier-protein] transferase (EC 2.3.1.2), encoded by kb|g.236047.CDS.821.
- CoA + 13-methyl-tetra-decanoyl-ACP ⇌ ACP + fa3coa in the cytoplasm. 13-methyl-tetra-decanoyl-ACP:[acyl-carrier-protein] transferase (EC 2.3.1.0), encoded by kb|g.236047.CDS.821.
- ACP + Malonyl-CoA ⇌ CoA + Malonyl-acyl-carrierprotein- in the cytoplasm. malonyl-ACP:[acyl-carrier-protein] transferase (EC 2.3.1.0, 2.3.1.39, 2.3.1.85, 2.3.1.86), encoded by kb|g.236047.CDS.821.
- CoA + 14-methyl-hexa-decanoyl-ACP ⇌ fa12coa + ACP in the cytoplasm. 14-methyl-hexa-decanoyl-ACP:[acyl-carrier-protein] transferase (EC 2.3.1.0), encoded by kb|g.236047.CDS.821.
- CoA + Octodecanoyl-ACP ⇌ ACP + strcoa in the cytoplasm. stearyl-ACP:[acyl-carrier-protein] transferase (EC 2.3.1.3), encoded by kb|g.236047.CDS.821.
- ACP + Isovaleryl-CoA ⇌ CoA + isovaleryl-ACP in the cytoplasm. 3-methylbutanoyl-CoA:[acyl-carrier-protein] transferase (EC 2.3.1.0), encoded by kb|g.236047.CDS.821.
- CoA + 14-methyl-pentadecanoyl-ACP ⇌ ACP + fa6coa in the cytoplasm. 14-methyl-pentadecanoyl-ACP:[acyl-carrier-protein] transferase (EC 2.3.1.0), encoded by kb|g.236047.CDS.821.
- CoA + 12-methyl-tridecanoyl-ACP ⇌ ACP + fa1coa in the cytoplasm. 12-methyl-tridecanoyl-ACP:[acyl-carrier-protein] transferase (EC 2.3.1.0), encoded by kb|g.236047.CDS.821.
- ACP + 2-Methylbutyryl-CoA ⇌ CoA + 2-methylbutyryl-ACP in the cytoplasm. 2-methylbutanoyl-CoA:[acyl-carrier-protein] transferase (EC 2.3.1.0), encoded by kb|g.236047.CDS.821.
- CoA + Myristoyl-ACP ⇌ ACP + Myristoyl-CoA in the cytoplasm. tetradecanoyl-ACP:[acyl-carrier-protein] transferase (EC 2.3.1.1), encoded by kb|g.236047.CDS.821.
- CoA + 15-methyl-hexa-decanoyl-ACP ⇌ ACP + fa11coa in the cytoplasm. 15-methyl-hexa-decanoyl-ACP:[acyl-carrier-protein] transferase (EC 2.3.1.0), encoded by kb|g.236047.CDS.821.
- NAD + Dodecanoyl-ACP → H+ + NADH + (2E)-Dodecenoyl-[acp] in the cytoplasm. Dodecanoyl-[acyl-carrier protein]:malonyl-CoA (EC 1.3.1.9, 2.3.1.86), encoded by kb|g.236047.CDS.328.
- H+ + NADH + trans-Octodec-2-enoyl-ACP → NAD + Octodecanoyl-ACP in the cytoplasm. trans-Octodec-2-enoyl-ACP:NAD+ oxidoreductase (A-specific) (EC 1.3.1.0), encoded by kb|g.236047.CDS.328.
- NAD + Butyryl-ACP → H+ + NADH + But-2-enoyl-[acyl-carrier protein] in the cytoplasm. Butyryl-[acyl-carrier protein]:malonyl-CoA (EC 1.3.1.9, 2.3.1.86), encoded by kb|g.236047.CDS.328.
- NADP + D-3-Hydroxyhexanoyl-[acp] ⇌ H+ + NADPH + 3-Oxohexanoyl-[acp] in the cytoplasm. (3R)-3-Hydroxyhexanoyl-[acyl-carrier-protein]:NADP+ oxidoreductase (EC 1.1.1.100, 2.3.1.85, 2.3.1.86), encoded by kb|g.236047.CDS.1327 or kb|g.236047.CDS.961 or kb|g.236047.CDS.327.
- H+ + NADPH + 5-methyl-3-oxo-hexanoyl-ACP ⇌ NADP + 5-methyl-3-hydroxy-hexanoyl-ACP in the cytoplasm. 5-methyl-3-oxo-hexanoyl-ACP:NADP+ oxidoreductase (EC 1.1.1.0), encoded by kb|g.236047.CDS.1327 or kb|g.236047.CDS.961 or kb|g.236047.CDS.327.
- H+ + NADH + 13-methyl-trans-tetra-dec-2-enoyl-ACP → NAD + 13-methyl-tetra-decanoyl-ACP in the cytoplasm. 13-methyl-trans-tetra-dec-2-enoyl-ACP:NAD+ oxidoreductase (A-specific) (EC 1.3.1.0), encoded by kb|g.236047.CDS.328.
- H+ + NADH + 6-methyl-trans-oct-2-enoyl-ACP → NAD + 6-methyl-octanoyl-ACP in the cytoplasm. 6-methyl-trans-oct-2-enoyl-ACP:NAD+ oxidoreductase (A-specific) (EC 1.3.1.0), encoded by kb|g.236047.CDS.328.
- H+ + NADH + 10-methyl-trans-dodec-2-enoyl-ACP → NAD + 10-methyl-dodecanoyl-ACP in the cytoplasm. 10-methyl-trans-dodec-2-enoyl-ACP:NAD+ oxidoreductase (A-specific) (EC 1.3.1.0), encoded by kb|g.236047.CDS.328.
- H+ + NADPH + 11-methyl-3-oxo-dodecanoyl-ACP ⇌ NADP + 11-methyl-3-hydroxy-dodecanoyl-ACP in the cytoplasm. 11-methyl-3-oxo-dodecanoyl-ACP:NADP+ oxidoreductase (EC 1.1.1.0), encoded by kb|g.236047.CDS.1327 or kb|g.236047.CDS.961 or kb|g.236047.CDS.327.
- NADP + D-3-Hydroxydodecanoyl-[acp] ⇌ H+ + NADPH + 3-oxododecanoyl-acp in the cytoplasm. (3R)-3-Hydroxydodecanoyl-[acyl-carrier-protein]:NADP+ oxidoreductase (EC 1.1.1.100, 2.3.1.85, 2.3.1.86), encoded by kb|g.236047.CDS.1327 or kb|g.236047.CDS.961 or kb|g.236047.CDS.327.
- H+ + NADPH + 3-Oxooctodecanoyl-ACP ⇌ NADP + 3-Hydroxyoctodecanoyl-ACP in the cytoplasm. 3-Hydroxyoctodecanoyl-ACP:NADP+ oxidoreductase (EC 1.1.1.0), encoded by kb|g.236047.CDS.1327 or kb|g.236047.CDS.961 or kb|g.236047.CDS.327.
- H+ + NADPH + 8-methyl-3-oxo-decanoyl-ACP ⇌ NADP + 8-methyl-3-hydroxy-decanoyl-ACP in the cytoplasm. 8-methyl-3-oxo-decanoyl-ACP:NADP+ oxidoreductase (EC 1.1.1.0), encoded by kb|g.236047.CDS.1327 or kb|g.236047.CDS.961 or kb|g.236047.CDS.327.
- H+ + NADPH + 8-methyl-3-oxo-nonanoyl-ACP ⇌ NADP + 8-methyl-3-hydroxy-nonanoyl-ACP in the cytoplasm. 8-methyl-3-oxo-nonanoyl-ACP:NADP+ oxidoreductase (EC 1.1.1.0), encoded by kb|g.236047.CDS.1327 or kb|g.236047.CDS.961 or kb|g.236047.CDS.327.
- H+ + NADPH + 9-methyl-3-oxo-decanoyl-ACP ⇌ NADP + 9-methyl-3-hydroxy-decanoyl-ACP in the cytoplasm. 9-methyl-3-oxo-decanoyl-ACP:NADP+ oxidoreductase (EC 1.1.1.0), encoded by kb|g.236047.CDS.1327 or kb|g.236047.CDS.961 or kb|g.236047.CDS.327.
- H+ + NADH + 7-methyl-trans-oct-2-enoyl-ACP → NAD + 7-methyl-octanoyl-ACP in the cytoplasm. 7-methyl-trans-oct-2-enoyl-ACP:NAD+ oxidoreductase (A-specific) (EC 1.3.1.0), encoded by kb|g.236047.CDS.328.
- H+ + NADH + 15-methyl-trans-hexa-dec-2-enoyl-ACP → NAD + 15-methyl-hexa-decanoyl-ACP in the cytoplasm. 15-methyl-trans-hexa-dec-2-enoyl-ACP:NAD+ oxidoreductase (A-specific) (EC 1.3.1.0), encoded by kb|g.236047.CDS.328.
- H+ + NADH + 4-methyl-trans-hex-2-enoyl-ACP → NAD + 4-methyl-hexanoyl-ACP in the cytoplasm. 4-methyl-trans-hex-2-enoyl-ACP:NAD+ oxidoreductase (A-specific) (EC 1.3.1.0), encoded by kb|g.236047.CDS.328.
- NADP + R-3-hydroxypalmitoyl-acyl-carrierprotein- ⇌ H+ + NADPH + 3-oxohexadecanoyl-acp in the cytoplasm. (3R)-3-Hydroxypalmitoyl-[acyl-carrier-protein]:NADP+ oxidoreductase (EC 1.1.1.100, 2.3.1.85, 2.3.1.86), encoded by kb|g.236047.CDS.1327 or kb|g.236047.CDS.961 or kb|g.236047.CDS.327.
- NAD + Octanoyl-ACP → H+ + NADH + (2E)-Octenoyl-[acp] in the cytoplasm. Octanoyl-[acyl-carrier protein]:malonyl-CoA (EC 1.3.1.9, 2.3.1.86), encoded by kb|g.236047.CDS.328.
- H+ + NADH + 12-methyl-trans-tridec-2-enoyl-ACP → NAD + 12-methyl-tridecanoyl-ACP in the cytoplasm. 12-methyl-trans-tridec-2-enoyl-ACP:NAD+ oxidoreductase (A-specific) (EC 1.3.1.0), encoded by kb|g.236047.CDS.328.
- NAD + Myristoyl-ACP → H+ + NADH + (2E)-Tetradecenoyl-[acp] in the cytoplasm. Tetradecanoyl-[acyl-carrier protein]:malonyl-CoA (EC 1.3.1.9, 2.3.1.86), encoded by kb|g.236047.CDS.328.
- H+ + NADH + 9-methyl-trans-dec-2-enoyl-ACP → NAD + 9-methyl-decanoyl-ACP in the cytoplasm. 9-methyl-trans-dec-2-enoyl-ACP:NAD+ oxidoreductase (A-specific) (EC 1.3.1.0), encoded by kb|g.236047.CDS.328.
- H+ + NADPH + 12-methyl-3-oxo-tridecanoyl-ACP ⇌ NADP + 12-methyl-3-hydroxy-tridecanoyl-ACP in the cytoplasm. 12-methyl-3-oxo-tridecanoyl-ACP:NADP+ oxidoreductase (EC 1.1.1.0), encoded by kb|g.236047.CDS.1327 or kb|g.236047.CDS.961 or kb|g.236047.CDS.327.
- H+ + NADPH + 6-methyl-3-oxo-octanoyl-ACP ⇌ NADP + 6-methyl-3-hydroxy-octanoyl-ACP in the cytoplasm. 6-methyl-3-oxo-octanoyl-ACP:NADP+ oxidoreductase (EC 1.1.1.0), encoded by kb|g.236047.CDS.1327 or kb|g.236047.CDS.961 or kb|g.236047.CDS.327.
- H+ + NADPH + 14-methyl-3-oxo-pentadecanoyl-ACP ⇌ NADP + 14-methyl-3-hydroxy-pentadecanoyl-ACP in the cytoplasm. 14-methyl-3-oxo-pentadecanoyl-ACP:NADP+ oxidoreductase (EC 1.1.1.0), encoded by kb|g.236047.CDS.1327 or kb|g.236047.CDS.961 or kb|g.236047.CDS.327.
- H+ + NADH + 4-methyl-trans-pent-2-enoyl-ACP → NAD + 4-methyl-pentanoyl-ACP in the cytoplasm. 4-methyl-trans-pent-2-enoyl-ACP:NAD+ oxidoreductase (A-specific) (EC 1.3.1.0), encoded by kb|g.236047.CDS.328.
- H+ + NADH + 6-methyl-trans-hept-2-enoyl-ACP → NAD + 6-methyl-heptanoyl-ACP in the cytoplasm. 6-methyl-trans-hept-2-enoyl-ACP:NAD+ oxidoreductase (A-specific) (EC 1.3.1.0), encoded by kb|g.236047.CDS.328.
- H+ + NADH + 8-methyl-trans-dec-2-enoyl-ACP → NAD + 8-methyl-decanoyl-ACP in the cytoplasm. 8-methyl-trans-dec-2-enoyl-ACP:NAD+ oxidoreductase (A-specific) (EC 1.3.1.0), encoded by kb|g.236047.CDS.328.
- H+ + NADPH + 4-methyl-3-oxo-pentanoyl-ACP ⇌ NADP + 4-methyl-3-hydroxy-pentanoyl-ACP in the cytoplasm. 4-methyl-3-oxo-pentanoyl-ACP:NADP+ oxidoreductase (EC 1.1.1.0), encoded by kb|g.236047.CDS.1327 or kb|g.236047.CDS.961 or kb|g.236047.CDS.327.
- NAD + Hexanoyl-ACP → H+ + NADH + (2E)-Hexenoyl-[acp] in the cytoplasm. Hexanoyl-[acyl-carrier protein]:malonyl-CoA (EC 1.3.1.9, 2.3.1.86), encoded by kb|g.236047.CDS.328.
- H+ + NADH + 5-methyl-trans-hex-2-enoyl-ACP → NAD + 5-methyl-hexanoyl-ACP in the cytoplasm. 5-methyl-trans-hex-2-enoyl-ACP:NAD+ oxidoreductase (A-specific) (EC 1.3.1.0), encoded by kb|g.236047.CDS.328.
- NADP + (R)-3-Hydroxybutanoyl-[acyl-carrier protein] ⇌ H+ + NADPH + Acetoacetyl-ACP in the cytoplasm. (3R)-3-Hydroxybutanoyl-[acyl-carrier protein]:NADP+ oxidoreductase (EC 1.1.1.100, 2.3.1.85, 2.3.1.86), encoded by kb|g.236047.CDS.1327 or kb|g.236047.CDS.961 or kb|g.236047.CDS.327.
- H+ + NADPH + 13-methyl-3-oxo-tetra-decanoyl-ACP ⇌ NADP + 13-methyl-3-hydroxy-tetra-decanoyl-ACP in the cytoplasm. 13-methyl-3-oxo-tetra-decanoyl-ACP:NADP+ oxidoreductase (EC 1.1.1.0), encoded by kb|g.236047.CDS.1327 or kb|g.236047.CDS.961 or kb|g.236047.CDS.327.
- NADP + (R)-3-Hydroxydecanoyl-[acyl-carrier protein] ⇌ H+ + NADPH + 3-oxodecanoyl-acp in the cytoplasm. (3R)-3-Hydroxydecanoyl-[acyl-carrier-protein]:NADP+ oxidoreductase (EC 1.1.1.100, 2.3.1.85, 2.3.1.86), encoded by kb|g.236047.CDS.1327 or kb|g.236047.CDS.961 or kb|g.236047.CDS.327.
- H+ + NADH + 11-methyl-trans-dodec-2-enoyl-ACP → NAD + 11-methyl-dodecanoyl-ACP in the cytoplasm. 11-methyl-trans-dodec-2-enoyl-ACP:NAD+ oxidoreductase (A-specific) (EC 1.3.1.0), encoded by kb|g.236047.CDS.328.
- H+ + NADH + 8-methyl-trans-non-2-enoyl-ACP → NAD + 8-methyl-nonanoyl-ACP in the cytoplasm. 8-methyl-trans-non-2-enoyl-ACP:NAD+ oxidoreductase (A-specific) (EC 1.3.1.0), encoded by kb|g.236047.CDS.328.
- H+ + NADPH + 4-methyl-3-oxo-hexanoyl-ACP ⇌ NADP + 4-methyl-3-hydroxy-hexanoyl-ACP in the cytoplasm. 4-methyl-3-oxo-hexanoyl-ACP:NADP+ oxidoreductase (EC 1.1.1.0), encoded by kb|g.236047.CDS.1327 or kb|g.236047.CDS.961 or kb|g.236047.CDS.327.
- H+ + NADH + 14-methyl-trans-hexa-dec-2-enoyl-ACP → NAD + 14-methyl-hexa-decanoyl-ACP in the cytoplasm. 14-methyl-trans-hexa-dec-2-enoyl-ACP:NAD+ oxidoreductase (A-specific) (EC 1.3.1.0), encoded by kb|g.236047.CDS.328.
- H+ + NADPH + 6-methyl-3-oxo-heptanoyl-ACP ⇌ NADP + 6-methyl-3-hydroxy-heptanoyl-ACP in the cytoplasm. 6-methyl-3-oxo-heptanoyl-ACP:NADP+ oxidoreductase (EC 1.1.1.0), encoded by kb|g.236047.CDS.1327 or kb|g.236047.CDS.961 or kb|g.236047.CDS.327.
- H+ + NADPH + 15-methyl-3-oxo-hexa-decanoyl-ACP ⇌ NADP + 15-methyl-3-hydroxy-hexa-decanoyl-ACP in the cytoplasm. 15-methyl-3-oxo-hexa-decanoyl-ACP:NADP+ oxidoreductase (EC 1.1.1.0), encoded by kb|g.236047.CDS.1327 or kb|g.236047.CDS.961 or kb|g.236047.CDS.327.
- NAD + Decanoyl-ACP → H+ + NADH + (2E)-Decenoyl-[acp] in the cytoplasm. Decanoyl-[acyl-carrier protein]:malonyl-CoA (EC 1.3.1.9, 2.3.1.86), encoded by kb|g.236047.CDS.328.
- H+ + NADH + 14-methyl-trans-pentadec-2-enoyl-ACP → NAD + 14-methyl-pentadecanoyl-ACP in the cytoplasm. 14-methyl-trans-pentadec-2-enoyl-ACP:NAD+ oxidoreductase (A-specific) (EC 1.3.1.0), encoded by kb|g.236047.CDS.328.
- H+ + NADPH + 7-methyl-3-oxo-octanoyl-ACP ⇌ NADP + 7-methyl-3-hydroxy-octanoyl-ACP in the cytoplasm. 7-methyl-3-oxo-octanoyl-ACP:NADP+ oxidoreductase (EC 1.1.1.0), encoded by kb|g.236047.CDS.1327 or kb|g.236047.CDS.961 or kb|g.236047.CDS.327.
- H+ + NADPH + 14-methyl-3-oxo-hexa-decanoyl-ACP ⇌ NADP + 14-methyl-3-hydroxy-hexa-decanoyl-ACP in the cytoplasm. 14-methyl-3-oxo-hexa-decanoyl-ACP:NADP+ oxidoreductase (EC 1.1.1.0), encoded by kb|g.236047.CDS.1327 or kb|g.236047.CDS.961 or kb|g.236047.CDS.327.

Subsystem: mycolic acid synthesis|Fatty Acid Biosynthesis FASII